Aminoacyl-tRNA biosynthesis - Listeria monocytogenes 07PF0776 (serotype 4b)
KEGG pathway lmp00970
Organism: Listeria monocytogenes 07PF0776 (serotype 4b) (Prokaryotes > Bacteria > Bacilli > Listeria)
Derived from the reference map by orthology, which does not show that the pathway is active here.
Class: Genetic Information Processing > Translation

[Reactions]
* L-Tyrosine => L-Tyrosyl-tRNA(Tyr). ATP + L-Tyrosine + tRNA(Tyr) <=> AMP + Diphosphate + L-Tyrosyl-tRNA(Tyr) (R02918, EC 6.1.1.1). Catalysed by tyrosyl-tRNA synthetase: MUO_08215.
* L-Alanine => L-Alanyl-tRNA. ATP + L-Alanine + tRNA(Ala) <=> AMP + Diphosphate + L-Alanyl-tRNA (R03038, EC 6.1.1.7). Catalysed by alanyl-tRNA synthetase: alaS (MUO_07745).
* L-Arginine => L-Arginyl-tRNA(Arg). ATP + L-Arginine + tRNA(Arg) <=> AMP + Diphosphate + L-Arginyl-tRNA(Arg) (R03646, EC 6.1.1.19). Catalysed by arginyl-tRNA synthetase: argS (MUO_12785).
* L-Asparagine => L-Asparaginyl-tRNA(Asn). ATP + L-Asparagine + tRNA(Asn) <=> AMP + Diphosphate + L-Asparaginyl-tRNA(Asn) (R03648, EC 6.1.1.22). Catalysed by asparaginyl-tRNA synthetase: asnC (MUO_09730).
* L-Asparaginyl-tRNA(Asn) => L-Aspartyl-tRNA(Asn). L-Asparaginyl-tRNA(Asn) + L-Glutamate + Orthophosphate + ADP <=> L-Aspartyl-tRNA(Asn) + L-Glutamine + ATP + H2O (R04212, EC 6.3.5.6). Catalysed by aspartyl-tRNA(Asn)/glutamyl-tRNA(Gln) amidotransferase subunit A: gatA (MUO_09015); aspartyl-tRNA(Asn)/glutamyl-tRNA(Gln) amidotransferase subunit B: gatB (MUO_09010); aspartyl-tRNA(Asn)/glutamyl-tRNA(Gln) amidotransferase subunit C: gatC (MUO_09020).
* L-Cysteine => L-Cysteinyl-tRNA(Cys). ATP + L-Cysteine + tRNA(Cys) <=> AMP + Diphosphate + L-Cysteinyl-tRNA(Cys) (R03650, EC 6.1.1.16). Catalysed by cysteinyl-tRNA synthetase: cysS (MUO_01345).
* L-Glutamate => L-Glutamyl-tRNA(Gln). ATP + L-Glutamate + tRNA(Gln) <=> AMP + Diphosphate + L-Glutamyl-tRNA(Gln) (R03651, EC 6.1.1.24). Catalysed by nondiscriminating glutamyl-tRNA synthetase: gltX (MUO_01335).
* Glutaminyl-tRNA => L-Glutamyl-tRNA(Gln). Glutaminyl-tRNA + L-Glutamate + Orthophosphate + ADP <=> L-Glutamyl-tRNA(Gln) + L-Glutamine + ATP + H2O (R03905, EC 6.3.5.7). Catalysed by aspartyl-tRNA(Asn)/glutamyl-tRNA(Gln) amidotransferase subunit A: gatA; aspartyl-tRNA(Asn)/glutamyl-tRNA(Gln) amidotransferase subunit B: gatB; aspartyl-tRNA(Asn)/glutamyl-tRNA(Gln) amidotransferase subunit C: gatC.
* Glycine => Glycyl-tRNA(Gly). ATP + Glycine + tRNA(Gly) <=> AMP + Diphosphate + Glycyl-tRNA(Gly) (R03654, EC 6.1.1.14). Catalysed by glycyl-tRNA synthetase alpha chain: glyQ (MUO_07520); glycyl-tRNA synthetase beta chain: glyS (MUO_07515).
* L-Histidine => L-Histidyl-tRNA(His). ATP + L-Histidine + tRNA(His) <=> AMP + Diphosphate + L-Histidyl-tRNA(His) (R03655, EC 6.1.1.21). Catalysed by histidyl-tRNA synthetase: hisS (MUO_07830).
* L-Isoleucine => L-Isoleucyl-tRNA(Ile). ATP + L-Isoleucine + tRNA(Ile) <=> AMP + Diphosphate + L-Isoleucyl-tRNA(Ile) (R03656, EC 6.1.1.5). Catalysed by isoleucyl-tRNA synthetase: ileS (MUO_10325).
* L-Leucine => L-Leucyl-tRNA. ATP + L-Leucine + tRNA(Leu) <=> AMP + Diphosphate + L-Leucyl-tRNA (R03657, EC 6.1.1.4). Catalysed by leucyl-tRNA synthetase: leuS (MUO_08540).
* L-Lysine => L-Lysyl-tRNA. ATP + L-Lysine + tRNA(Lys) <=> AMP + Diphosphate + L-Lysyl-tRNA (R03658, EC 6.1.1.6). Catalysed by lysyl-tRNA synthetase, class II: lysS (MUO_01285).
* L-Methionine => L-Methionyl-tRNA. ATP + L-Methionine + tRNA(Met) <=> AMP + Diphosphate + L-Methionyl-tRNA (R03659, EC 6.1.1.10). Catalysed by methionyl-tRNA synthetase: MUO_01030.
* L-Methionyl-tRNA + 10-Formyltetrahydrofolate <=> Tetrahydrofolate + N-Formylmethionyl-tRNA (R03940, EC 2.1.2.9). Catalysed by methionyl-tRNA formyltransferase: MUO_09360.
* L-Phenylalanine => L-Phenylalanyl-tRNA(Phe). ATP + L-Phenylalanine + tRNA(Phe) <=> AMP + Diphosphate + L-Phenylalanyl-tRNA(Phe) (R03660, EC 6.1.1.20). Catalysed by phenylalanyl-tRNA synthetase alpha chain: pheS (MUO_06300); phenylalanyl-tRNA synthetase beta chain: pheT (MUO_06305).
* L-Proline => L-Prolyl-tRNA(Pro). ATP + L-Proline + tRNA(Pro) <=> AMP + Diphosphate + L-Prolyl-tRNA(Pro) (R03661, EC 6.1.1.15). Catalysed by prolyl-tRNA synthetase: MUO_06815.
* L-Serine => L-Seryl-tRNA(Ser). ATP + L-Serine + tRNA(Ser) <=> AMP + Diphosphate + L-Seryl-tRNA(Ser) (R03662, EC 6.1.1.11). Catalysed by seryl-tRNA synthetase: MUO_13795.
* L-Threonine => L-Threonyl-tRNA(Thr). ATP + L-Threonine + tRNA(Thr) <=> AMP + Diphosphate + L-Threonyl-tRNA(Thr) (R03663, EC 6.1.1.3). Catalysed by threonyl-tRNA synthetase: thrS (MUO_08025).
* L-Tryptophan => L-Tryptophanyl-tRNA(Trp). ATP + L-Tryptophan + tRNA(Trp) <=> AMP + Diphosphate + L-Tryptophanyl-tRNA(Trp) (R03664, EC 6.1.1.2). Catalysed by tryptophanyl-tRNA synthetase: MUO_11285.
* L-Valine => L-Valyl-tRNA(Val). ATP + L-Valine + tRNA(Val) <=> AMP + Diphosphate + L-Valyl-tRNA(Val) (R03665, EC 6.1.1.9). Catalysed by valyl-tRNA synthetase: valS (MUO_07990).
* L-Aspartate => L-Aspartyl-tRNA(Asp). tRNA(Asp) + L-Aspartate + ATP <=> L-Aspartyl-tRNA(Asp) + Diphosphate + AMP (R05577, EC 6.1.1.12). Catalysed by aspartyl-tRNA synthetase: aspS (MUO_07825).
* L-Glutamate => L-Glutamyl-tRNA(Glu). tRNA(Glu) + L-Glutamate + ATP <=> L-Glutamyl-tRNA(Glu) + Diphosphate + AMP (R05578, EC 6.1.1.24). Catalysed by nondiscriminating glutamyl-tRNA synthetase: gltX.
* L-Serine => L-Seryl-tRNA(Sec). ATP + L-Serine + tRNA(Sec) <=> AMP + Diphosphate + L-Seryl-tRNA(Sec) (R08218, EC 6.1.1.11). Catalysed by seryl-tRNA synthetase: MUO_13795.

[Other genes on the map]
* MUO_t14375: tRNA-Ala [K14218]
* MUO_t14415: tRNA-Ala [K14218]
* MUO_t14475: tRNA-Ala [K14218]
* MUO_t14485: tRNA-Ala [K14218]
* MUO_t14371: tRNA-Arg [K14219]
* MUO_t14389: tRNA-Arg [K14219]
* MUO_t14419: tRNA-Arg [K14219]
* MUO_t14433: tRNA-Arg [K14219]
* MUO_t14479: tRNA-Arg [K14219]
* MUO_t14379: tRNA-Asn [K14220]
* MUO_t14395: tRNA-Asn [K14220]
* MUO_t14473: tRNA-Asn [K14220]
* MUO_t14483: tRNA-Asn [K14220]
* MUO_t14385: tRNA-Asp [K14221]
* MUO_t14405: tRNA-Asp [K14221]
* MUO_t14463: tRNA-Asp [K14221]
* MUO_t14449: tRNA-Cys [K14222]
* MUO_t14443: tRNA-Gln [K14223]
* MUO_t14453: tRNA-Gln [K14223]
* MUO_t14383: tRNA-Glu [K14224]
* MUO_t14391: tRNA-Glu [K14224]
* MUO_t14437: tRNA-Glu [K14224]
* MUO_t14469: tRNA-Glu [K14224]
* MUO_t14367: tRNA-Gly [K14225]
* MUO_t14387: tRNA-Gly [K14225]
* MUO_t14399: tRNA-Gly [K14225]
* MUO_t14423: tRNA-Gly [K14225]
* MUO_t14451: tRNA-Gly [K14225]
* MUO_t14401: tRNA-His [K14226]
* MUO_t14455: tRNA-His [K14226]
* MUO_t14397: tRNA-Ile [K14227]
* MUO_t14477: tRNA-Ile [K14227]
* MUO_t14487: tRNA-Ile [K14227]
* MUO_t14365: tRNA-Leu [K14228]
* MUO_t14369: tRNA-Leu [K14228]
* MUO_t14421: tRNA-Leu [K14228]
* MUO_t14425: tRNA-Leu [K14228]
* MUO_t14435: tRNA-Leu [K14228]
* MUO_t14447: tRNA-Leu [K14228]
* MUO_t14357: tRNA-Lys [K14229]
* MUO_t14363: tRNA-Lys [K14229]
* MUO_t14427: tRNA-Lys [K14229]
* MUO_t14445: tRNA-Lys [K14229]
* MUO_t14407: tRNA-Met [K14230]
* MUO_t14411: tRNA-Met [K14230]
* MUO_t14413: tRNA-Met [K14230]
* MUO_t14465: tRNA-Met [K14230]
* MUO_t14403: tRNA-Phe [K14231]
* MUO_t14461: tRNA-Phe [K14231]
* MUO_t14373: tRNA-Pro [K14232]
* MUO_t14417: tRNA-Pro [K14232]
* MUO_t14377: tRNA-Ser [K14233]
* MUO_t14381: tRNA-Ser [K14233]
* MUO_t14393: tRNA-Ser [K14233]
* MUO_t14409: tRNA-Ser [K14233]
* MUO_t14471: tRNA-Ser [K14233]
* MUO_t14361: tRNA-Thr [K14234]
* MUO_t14429: tRNA-Thr [K14234]
* MUO_t14439: tRNA-Thr [K14234]
* MUO_t14481: tRNA-Thr [K14234]
* MUO_t14457: tRNA-Trp [K14235]
* MUO_t14441: tRNA-Tyr [K14236]
* MUO_t14459: tRNA-Tyr [K14236]
* MUO_t14359: tRNA-Val [K14237]
* MUO_t14431: tRNA-Val [K14237]
* MUO_t14467: tRNA-Val [K14237]
* MUO_t14489: tRNA-Val [K14237]
